# Biosynthesis of nucleotide sugars - Lactiplantibacillus paraplantarum
KEGG pathway lpx01250
Organism: Lactiplantibacillus paraplantarum (Prokaryotes > Bacteria > Bacilli > Lactiplantibacillus)
The steps and any description are KEGG's general ones. This genome's genes are matched to them by orthology.
Class: Pathway map

UDP-MurNAc biosynthesis, Fru-6P => UDP-MurNAc (module M00995, complete in this genome):
(1) D-Fructose 6-phosphate => D-Glucosamine 6-phosphate. L-Glutamine + D-Fructose 6-phosphate <=> L-Glutamate + D-Glucosamine 6-phosphate (R00768, EC 2.6.1.16). Catalysed by glutamine---fructose-6-phosphate transaminase (isomerizing): ASU28_04735.
(2) D-Glucosamine 6-phosphate => alpha-D-Glucosamine 1-phosphate. alpha-D-Glucosamine 1-phosphate <=> D-Glucosamine 6-phosphate (R02060, EC 5.4.2.10). Catalysed by phosphoglucosamine mutase: ASU28_04730.
(3) alpha-D-Glucosamine 1-phosphate => N-Acetyl-alpha-D-glucosamine 1-phosphate. Acetyl-CoA + alpha-D-Glucosamine 1-phosphate <=> CoA + N-Acetyl-alpha-D-glucosamine 1-phosphate (R05332, EC 2.3.1.157). Catalysed by bifunctional UDP-N-acetylglucosamine pyrophosphorylase / glucosamine-1-phosphate N-acetyltransferase: ASU28_02215.
(4) N-Acetyl-alpha-D-glucosamine 1-phosphate => UDP-N-acetyl-alpha-D-glucosamine. UTP + N-Acetyl-alpha-D-glucosamine 1-phosphate <=> Diphosphate + UDP-N-acetyl-alpha-D-glucosamine (R00416, EC 2.7.7.23). Catalysed by bifunctional UDP-N-acetylglucosamine pyrophosphorylase / glucosamine-1-phosphate N-acetyltransferase: ASU28_02215.
(5) UDP-N-acetyl-alpha-D-glucosamine => UDP-N-acetyl-3-(1-carboxyvinyl)-D-glucosamine. Phosphoenolpyruvate + UDP-N-acetyl-alpha-D-glucosamine <=> UDP-N-acetyl-3-(1-carboxyvinyl)-D-glucosamine + Orthophosphate (R00660, EC 2.5.1.7). Catalysed by UDP-N-acetylglucosamine 1-carboxyvinyltransferase: ASU28_02330, ASU28_10210.
(6) UDP-N-acetyl-3-(1-carboxyvinyl)-D-glucosamine => UDP-N-acetylmuramate. UDP-N-acetylmuramate + NAD+ <=> UDP-N-acetyl-3-(1-carboxyvinyl)-D-glucosamine + NADH + H+ (R03191, EC 1.3.1.98). Catalysed by UDP-N-acetylmuramate dehydrogenase: murB (ASU28_04700). Alternatively: UDP-N-acetylmuramate + NADP+ <=> UDP-N-acetyl-3-(1-carboxyvinyl)-D-glucosamine + NADPH + H+ (R03192, EC 1.3.1.98). Catalysed by UDP-N-acetylmuramate dehydrogenase: murB.

UDP-Glc biosynthesis, Glc => UDP-Glc (module M00549, complete in this genome):
(1) alpha-D-Glucose => alpha-D-Glucose 6-phosphate. ATP + alpha-D-Glucose <=> ADP + alpha-D-Glucose 6-phosphate (R01786, EC 2.7.1.2). Catalysed by glucokinase: ASU28_06505.
(2) alpha-D-Glucose 6-phosphate => D-Glucose 1-phosphate. D-Glucose 1-phosphate <=> alpha-D-Glucose 6-phosphate (R00959, EC 5.4.2.2). Catalysed by phosphoglucomutase: ASU28_04485.
(3) D-Glucose 1-phosphate => UDP-glucose. UTP + D-Glucose 1-phosphate <=> Diphosphate + UDP-glucose (R00289, EC 2.7.7.9). Catalysed by UTP--glucose-1-phosphate uridylyltransferase: ASU28_04455.

UDP-Gal biosynthesis, Gal => UDP-Gal (module M00554, complete in this genome):
(1) alpha-D-Galactose => alpha-D-Galactose 1-phosphate. ATP + alpha-D-Galactose <=> ADP + alpha-D-Galactose 1-phosphate (R01092, EC 2.7.1.6). Catalysed by galactokinase: ASU28_13935.
(2) alpha-D-Galactose 1-phosphate => UDP-alpha-D-galactose. UDP-glucose + alpha-D-Galactose 1-phosphate <=> D-Glucose 1-phosphate + UDP-alpha-D-galactose (R00955, EC 2.7.7.12). Catalysed by UDPglucose--hexose-1-phosphate uridylyltransferase: ASU28_13925.

Further reactions:
* D-Fructose 6-phosphate <=> D-Mannose 6-phosphate. D-Mannose 6-phosphate <=> D-Fructose 6-phosphate (R00772, EC 5.3.1.8). Catalysed by mannose-6-phosphate isomerase: ASU28_10300.
* UDP-N-acetyl-alpha-D-glucosamine <=> UDP-N-acetyl-D-mannosamine (R00420, EC 5.1.3.14). Catalysed by UDP-N-acetylglucosamine 2-epimerase (non-hydrolysing): ASU28_00430.
* UDP-glucose <=> UDP-alpha-D-galactose (R00291, EC 5.1.3.2). Catalysed by UDP-glucose 4-epimerase: ASU28_04260, ASU28_13930.
* D-Glucose 1-phosphate => ADP-glucose. ATP + D-Glucose 1-phosphate <=> Diphosphate + ADP-glucose (R00948, EC 2.7.7.27). Catalysed by glucose-1-phosphate adenylyltransferase: glgC (ASU28_00090), ASU28_00095.
* alpha-D-Glucose 6-phosphate <=> D-Fructose 6-phosphate (R13199, EC 5.3.1.9). Catalysed by glucose-6-phosphate isomerase: pgi (ASU28_10685).
* D-Fructose => D-Fructose 6-phosphate. ATP + D-Fructose <=> ADP + D-Fructose 6-phosphate (R00760, EC 2.7.1.4). Catalysed by fructokinase: ASU28_03575.

Modules complete in this genome:
* UDP-Glc biosynthesis, Glc => UDP-Glc (M00549)
* UDP-Gal biosynthesis, Gal => UDP-Gal (M00554)
* UDP-GlcNAc biosynthesis, prokaryotes, Fru-6P => UDP-GlcNAc (M00909)
* UDP-MurNAc biosynthesis, Fru-6P => UDP-MurNAc (M00995)
